AGORA2 Escherichia coli DEC2E: Nitrogen metabolism
Organism: Escherichia coli DEC2E
4 reactions and 4 genes.

- H2O + NAD+ + Ammonium ⇌ 2 H+ + Hydroxylamine + NADH in the cytosol. NADH:hydroxylamine oxidoreductase, encoded by WP_000458817.1 or BD19_RS19105.
- NADH + 2 Nitric oxide + 2 O2 → H+ + NAD+ + 2 Nitrate in the cytosol. nitric oxide dioxygenase (EC 1.14.12.17), encoded by 868142.3.2507_88.peg. MetaNetX MNXR3849.
- NADPH + 2 Nitric oxide + 2 O2 → H+ + NADP+ + 2 Nitrate in the cytosol. nitric oxide dioxygenase (EC 1.14.12.17), encoded by 868142.3.2507_88.peg. MetaNetX MNXR3850.
- H2O + 2 H+ + (-)-Ureidoglycolate → CO2 + glyoxylate + 2 Ammonium in the cytosol. Ureidoglycolate hydrolase (EC 3.5.3.19), encoded by BD19_RS21255. MetaNetX MNXR84388.

Genes: WP_000458817.1, BD19_RS19105, 868142.3.2507_88.peg, BD19_RS21255